One subsystem of Mus musculus (SchroederLabWSU/ecMMU1868-TPS), a genome-scale metabolic model of Mus musculus: 2837 reactions and 84 genes (part 15 of 19).

reaction | equation | compartment | EC | gene rule | PMID
3-Hydroxyacyl Coenzyme A Dehydrogenase | 3-Hydroxyoctadecanoyl Coenzyme A [peroxisome] + NAD+ [peroxisome] + 0.112645 prot_P51660 [cytoplasm] → 3-Oxooctadecanoyl Coenzyme A [peroxisome] + H+ [peroxisome] + NADH [peroxisome] | several | - | Hsd17b4 | -
Acyl CoA oxidase  octadecanoyl CoA   peroxisomal | Oxygen [peroxisome] + 5.60607 prot_A2A848 [cytoplasm] + Stearoyl Coenzyme A (N-C18:0 Coenzyme A) [peroxisome] → Hydrogen Peroxide [peroxisome] + (2E)-Octadecenoyl Coenzyme A [peroxisome] | several | - | Acox1 | -
Beta oxidation of long chain fatty acid | CoA [peroxisome] + H2O [peroxisome] + NAD+ [peroxisome] + Oxygen [peroxisome] + 0.0216145 prot_A2A848 [cytoplasm] + 0.0245315 prot_P51660 [cytoplasm] + 0.0135787 prot_Q8VCH0 [cytoplasm] + Stearoyl Coenzyme A (N-C18:0 Coenzyme A) [peroxisome] → Acetyl Coenzyme A [peroxisome] + Hydrogen Peroxide [peroxisome] + H+ [peroxisome] + NADH [peroxisome] + Palmitoyl Coenzyme A (N-C16:0 Coenzyme A) [peroxisome] | several | - | Acox1 and Hsd17b4 and Acaa1b | -
Beta oxidation of long chain fatty acid | CoA [peroxisome] + H2O [peroxisome] + NAD+ [peroxisome] + Oxygen [peroxisome] + 0.0216145 prot_A2A848 [cytoplasm] + 0.0135787 prot_Q8VCH0 [cytoplasm] + 0.00989228 prot_Q9R0Z4 [cytoplasm] + Stearoyl Coenzyme A (N-C18:0 Coenzyme A) [peroxisome] → Acetyl Coenzyme A [peroxisome] + Hydrogen Peroxide [peroxisome] + H+ [peroxisome] + NADH [peroxisome] + Palmitoyl Coenzyme A (N-C16:0 Coenzyme A) [peroxisome] | several | - | Acox1 and Acaa1b and Ehhadh | -
Beta oxidation of long chain fatty acid | CoA [peroxisome] + H2O [peroxisome] + NAD+ [peroxisome] + Oxygen [peroxisome] + 0.0216145 prot_A2A848 [cytoplasm] + 0.0135787 prot_Q8VCH0 [cytoplasm] + 0.00989228 prot_Q9R0Z4 [cytoplasm] + Stearoyl Coenzyme A (N-C18:0 Coenzyme A) [peroxisome] → Acetyl Coenzyme A [peroxisome] + Hydrogen Peroxide [peroxisome] + H+ [peroxisome] + NADH [peroxisome] + Palmitoyl Coenzyme A (N-C16:0 Coenzyme A) [peroxisome] | several | - | Acaa1b and Acox1 and Ehhadh | -
Beta oxidation of long chain fatty acid | CoA [peroxisome] + H2O [peroxisome] + NAD+ [peroxisome] + Oxygen [peroxisome] + 0.0216145 prot_A2A848 [cytoplasm] + 0.0245315 prot_P51660 [cytoplasm] + 0.0135787 prot_Q8VCH0 [cytoplasm] + Stearoyl Coenzyme A (N-C18:0 Coenzyme A) [peroxisome] → Acetyl Coenzyme A [peroxisome] + Hydrogen Peroxide [peroxisome] + H+ [peroxisome] + NADH [peroxisome] + Palmitoyl Coenzyme A (N-C16:0 Coenzyme A) [peroxisome] | several | - | Hsd17b4 and Acaa1b and Acox1 | -
Beta oxidation of long chain fatty acid | Arachidoyl Coenzyme A [peroxisome] + CoA [peroxisome] + H2O [peroxisome] + NAD+ [peroxisome] + Oxygen [peroxisome] + 0.0216145 prot_A2A848 [cytoplasm] + 0.0135787 prot_Q8VCH0 [cytoplasm] + 0.00989228 prot_Q9R0Z4 [cytoplasm] → Acetyl Coenzyme A [peroxisome] + Hydrogen Peroxide [peroxisome] + H+ [peroxisome] + NADH [peroxisome] + Stearoyl Coenzyme A (N-C18:0 Coenzyme A) [peroxisome] | several | - | Acox1 and Acaa1b and Ehhadh | -
Beta oxidation of long chain fatty acid | Arachidoyl Coenzyme A [peroxisome] + CoA [peroxisome] + H2O [peroxisome] + NAD+ [peroxisome] + Oxygen [peroxisome] + 0.0216145 prot_A2A848 [cytoplasm] + 0.0245315 prot_P51660 [cytoplasm] + 0.0135787 prot_Q8VCH0 [cytoplasm] → Acetyl Coenzyme A [peroxisome] + Hydrogen Peroxide [peroxisome] + H+ [peroxisome] + NADH [peroxisome] + Stearoyl Coenzyme A (N-C18:0 Coenzyme A) [peroxisome] | several | - | Acox1 and Hsd17b4 and Acaa1b | -
Beta oxidation of long chain fatty acid | Arachidoyl Coenzyme A [peroxisome] + CoA [peroxisome] + H2O [peroxisome] + NAD+ [peroxisome] + Oxygen [peroxisome] + 0.0216145 prot_A2A848 [cytoplasm] + 0.0135787 prot_Q8VCH0 [cytoplasm] + 0.00989228 prot_Q9R0Z4 [cytoplasm] → Acetyl Coenzyme A [peroxisome] + Hydrogen Peroxide [peroxisome] + H+ [peroxisome] + NADH [peroxisome] + Stearoyl Coenzyme A (N-C18:0 Coenzyme A) [peroxisome] | several | - | Acaa1b and Acox1 and Ehhadh | -
Acyl Coenzyme A Oxidase | Arachidoyl Coenzyme A [peroxisome] + Oxygen [peroxisome] + 0.197159 prot_A0A0J9YVH1 [cytoplasm] → (2E)-Eicosenoyl Coenzyme A [peroxisome] + Hydrogen Peroxide [peroxisome] | several | - | Acox3 | -
Enoyl Coenzyme A Hydratase | (2E)-Eicosenoyl Coenzyme A [peroxisome] + H2O [peroxisome] + 0.962794 prot_Q9R0Z4 [cytoplasm] → 3-Hydroxyeicosanoyl Coenzyme A [peroxisome] | several | - | Ehhadh | -
3-Hydroxyacyl Coenzyme A Dehydrogenase | 3-Hydroxyeicosanoyl Coenzyme A [peroxisome] + NAD+ [peroxisome] + 0.137958 prot_Q9R0Z4 [cytoplasm] → 3-Oxoeicosanoyl Coenzyme A [peroxisome] + H+ [peroxisome] + NADH [peroxisome] | several | - | Ehhadh | -
Acetyl Coenzyme A C-Acyltransferase | 3-Oxoeicosanoyl Coenzyme A [peroxisome] + CoA [peroxisome] + 0.0135787 prot_Q8VCH0 [cytoplasm] → Acetyl Coenzyme A [peroxisome] + Stearoyl Coenzyme A (N-C18:0 Coenzyme A) [peroxisome] | several | - | Acaa1b | -
Acetyl Coenzyme A C-Acyltransferase | 3-Oxoeicosanoyl Coenzyme A [peroxisome] + CoA [peroxisome] + 12.2455 prot_Q6PER8 [cytoplasm] → Acetyl Coenzyme A [peroxisome] + Stearoyl Coenzyme A (N-C18:0 Coenzyme A) [peroxisome] | several | - | Myo5b | -
3-Hydroxyacyl Coenzyme A Dehydrogenase | 3-Hydroxyeicosanoyl Coenzyme A [peroxisome] + NAD+ [peroxisome] + 0.112645 prot_P51660 [cytoplasm] → 3-Oxoeicosanoyl Coenzyme A [peroxisome] + H+ [peroxisome] + NADH [peroxisome] | several | - | Hsd17b4 | -
Acyl Coenzyme A Oxidase | Arachidoyl Coenzyme A [peroxisome] + Oxygen [peroxisome] + 5.60607 prot_A2A848 [cytoplasm] → (2E)-Eicosenoyl Coenzyme A [peroxisome] + Hydrogen Peroxide [peroxisome] | several | - | Acox1 | -
Beta Oxidation of Long Chain Fatty Acid | 2 CoA [peroxisome] + 2 H2O [peroxisome] + 2 NAD+ [peroxisome] + 2 Oxygen [peroxisome] + 0.0216145 prot_A2A848 [cytoplasm] + 0.0135787 prot_Q8VCH0 [cytoplasm] + 0.00989228 prot_Q9R0Z4 [cytoplasm] + Tetracosanoyl Coenzyme A [peroxisome] → 2 Acetyl Coenzyme A [peroxisome] + Arachidoyl Coenzyme A [peroxisome] + 2 Hydrogen Peroxide [peroxisome] + 2 H+ [peroxisome] + 2 NADH [peroxisome] | several | - | Acaa1b and Acox1 and Ehhadh | -
Beta Oxidation of Long Chain Fatty Acid | 2 CoA [peroxisome] + 2 H2O [peroxisome] + 2 NAD+ [peroxisome] + 2 Oxygen [peroxisome] + 0.0216145 prot_A2A848 [cytoplasm] + 0.0135787 prot_Q8VCH0 [cytoplasm] + 0.00989228 prot_Q9R0Z4 [cytoplasm] + Tetracosanoyl Coenzyme A [peroxisome] → 2 Acetyl Coenzyme A [peroxisome] + Arachidoyl Coenzyme A [peroxisome] + 2 Hydrogen Peroxide [peroxisome] + 2 H+ [peroxisome] + 2 NADH [peroxisome] | several | - | Acox1 and Acaa1b and Ehhadh | -
Beta Oxidation of Long Chain Fatty Acid | 2 CoA [peroxisome] + 2 H2O [peroxisome] + 2 NAD+ [peroxisome] + 2 Oxygen [peroxisome] + 0.0216145 prot_A2A848 [cytoplasm] + 0.0245315 prot_P51660 [cytoplasm] + 0.0135787 prot_Q8VCH0 [cytoplasm] + Tetracosanoyl Coenzyme A [peroxisome] → 2 Acetyl Coenzyme A [peroxisome] + Arachidoyl Coenzyme A [peroxisome] + 2 Hydrogen Peroxide [peroxisome] + 2 H+ [peroxisome] + 2 NADH [peroxisome] | several | - | Hsd17b4 and Acaa1b and Acox1 | -
Fatty Acid Beta Oxidation (C24->C22), Peroxisomal | CoA [peroxisome] + H2O [peroxisome] + NAD+ [peroxisome] + Oxygen [peroxisome] + 0.0216145 prot_A2A848 [cytoplasm] + 0.0245315 prot_P51660 [cytoplasm] + 0.0135787 prot_Q8VCH0 [cytoplasm] + 0.00989228 prot_Q9R0Z4 [cytoplasm] + Tetracosanoyl Coenzyme A [peroxisome] → Acetyl Coenzyme A [peroxisome] + Docosanoyl Coenzyme A [peroxisome] + Hydrogen Peroxide [peroxisome] + H+ [peroxisome] + NADH [peroxisome] | several | - | Acox1 and Ehhadh and Hsd17b4 and Acaa1b | -
Fatty Acid Beta Oxidation (C22->C20), Peroxisomal | CoA [peroxisome] + Docosanoyl Coenzyme A [peroxisome] + H2O [peroxisome] + NAD+ [peroxisome] + Oxygen [peroxisome] + 0.0216145 prot_A2A848 [cytoplasm] + 0.0245315 prot_P51660 [cytoplasm] + 0.0135787 prot_Q8VCH0 [cytoplasm] + 0.00989228 prot_Q9R0Z4 [cytoplasm] → Acetyl Coenzyme A [peroxisome] + Arachidoyl Coenzyme A [peroxisome] + Hydrogen Peroxide [peroxisome] + H+ [peroxisome] + NADH [peroxisome] | several | - | Acox1 and Ehhadh and Hsd17b4 and Acaa1b | -
Acyl Coenzyme A Oxidase | Docosanoyl Coenzyme A [peroxisome] + Oxygen [peroxisome] + 0.201835 prot_A0A0J9YVH1 [cytoplasm] → (2E)-Docosenoyl Coenzyme A [peroxisome] + Hydrogen Peroxide [peroxisome] | several | - | Acox3 | -
Enoyl Coenzyme A Hydratase | (2E)-Docosenoyl Coenzyme A [peroxisome] + H2O [peroxisome] + 0.962794 prot_Q9R0Z4 [cytoplasm] → 3-Hydroxydocosanoyl Coenzyme A [peroxisome] | several | - | Ehhadh | -
3-Hydroxyacyl Coenzyme A Dehydrogenase | 3-Hydroxydocosanoyl Coenzyme A [peroxisome] + NAD+ [peroxisome] + 0.137958 prot_Q9R0Z4 [cytoplasm] → 3-Oxodocosanoyl Coenzyme A [peroxisome] + H+ [peroxisome] + NADH [peroxisome] | several | - | Ehhadh | -
Acetyl Coenzyme A C-Acyltransferase | 3-Oxodocosanoyl Coenzyme A [peroxisome] + CoA [peroxisome] + 0.0135787 prot_Q8VCH0 [cytoplasm] → Acetyl Coenzyme A [peroxisome] + Arachidoyl Coenzyme A [peroxisome] | several | - | Acaa1b | -
Acetyl Coenzyme A C-Acyltransferase | 3-Oxodocosanoyl Coenzyme A [peroxisome] + CoA [peroxisome] + 12.2455 prot_Q6PER8 [cytoplasm] → Acetyl Coenzyme A [peroxisome] + Arachidoyl Coenzyme A [peroxisome] | several | - | Myo5b | -
3-Hydroxyacyl Coenzyme A Dehydrogenase | 3-Hydroxydocosanoyl Coenzyme A [peroxisome] + NAD+ [peroxisome] + 0.112645 prot_P51660 [cytoplasm] → 3-Oxodocosanoyl Coenzyme A [peroxisome] + H+ [peroxisome] + NADH [peroxisome] | several | - | Hsd17b4 | -
Acyl Coenzyme A Oxidase | Docosanoyl Coenzyme A [peroxisome] + Oxygen [peroxisome] + 5.60607 prot_A2A848 [cytoplasm] → (2E)-Docosenoyl Coenzyme A [peroxisome] + Hydrogen Peroxide [peroxisome] | several | - | Acox1 | -
Acyl Coenzyme A Oxidase | Oxygen [peroxisome] + 1.31516 prot_A0A0J9YVH1 [cytoplasm] + Tetracosanoyl Coenzyme A [peroxisome] → (2E)-Tetracosenoyl Coenzyme A [peroxisome] + Hydrogen Peroxide [peroxisome] | several | - | Acox3 | -
Enoyl Coenzyme A Hydratase | (2E)-Tetracosenoyl Coenzyme A [peroxisome] + H2O [peroxisome] + 0.962794 prot_Q9R0Z4 [cytoplasm] → 3-Hydroxytetracosanoyl Coenzyme A [peroxisome] | several | - | Ehhadh | -
3-Hydroxyacyl Coenzyme A Dehydrogenase | 3-Hydroxytetracosanoyl Coenzyme A [peroxisome] + NAD+ [peroxisome] + 0.137958 prot_Q9R0Z4 [cytoplasm] → 3-Oxotetracosanoyl Coenzyme A [peroxisome] + H+ [peroxisome] + NADH [peroxisome] | several | - | Ehhadh | -
Acetyl Coenzyme A C-Acyltransferase | 3-Oxotetracosanoyl Coenzyme A [peroxisome] + CoA [peroxisome] + 0.0135787 prot_Q8VCH0 [cytoplasm] → Acetyl Coenzyme A [peroxisome] + Docosanoyl Coenzyme A [peroxisome] | several | - | Acaa1b | -
Acetyl Coenzyme A C-Acyltransferase | 3-Oxotetracosanoyl Coenzyme A [peroxisome] + CoA [peroxisome] + 12.2455 prot_Q6PER8 [cytoplasm] → Acetyl Coenzyme A [peroxisome] + Docosanoyl Coenzyme A [peroxisome] | several | - | Myo5b | -
3-Hydroxyacyl Coenzyme A Dehydrogenase | 3-Hydroxytetracosanoyl Coenzyme A [peroxisome] + NAD+ [peroxisome] + 0.112645 prot_P51660 [cytoplasm] → 3-Oxotetracosanoyl Coenzyme A [peroxisome] + H+ [peroxisome] + NADH [peroxisome] | several | - | Hsd17b4 | -
Acyl Coenzyme A Oxidase | Oxygen [peroxisome] + 5.60607 prot_A2A848 [cytoplasm] + Tetracosanoyl Coenzyme A [peroxisome] → (2E)-Tetracosenoyl Coenzyme A [peroxisome] + Hydrogen Peroxide [peroxisome] | several | - | Acox1 | -
Beta Oxidation of Long Chain Fatty Acid | CoA [peroxisome] + H2O [peroxisome] + Hexacosanoyl Coenzyme A [peroxisome] + NAD+ [peroxisome] + Oxygen [peroxisome] + 0.0216145 prot_A2A848 [cytoplasm] + 0.0135787 prot_Q8VCH0 [cytoplasm] + 0.00989228 prot_Q9R0Z4 [cytoplasm] → Acetyl Coenzyme A [peroxisome] + Hydrogen Peroxide [peroxisome] + H+ [peroxisome] + NADH [peroxisome] + Tetracosanoyl Coenzyme A [peroxisome] | several | - | Acox1 and Acaa1b and Ehhadh | -
Beta Oxidation of Long Chain Fatty Acid | CoA [peroxisome] + H2O [peroxisome] + Hexacosanoyl Coenzyme A [peroxisome] + NAD+ [peroxisome] + Oxygen [peroxisome] + 0.0216145 prot_A2A848 [cytoplasm] + 0.0245315 prot_P51660 [cytoplasm] + 0.0135787 prot_Q8VCH0 [cytoplasm] → Acetyl Coenzyme A [peroxisome] + Hydrogen Peroxide [peroxisome] + H+ [peroxisome] + NADH [peroxisome] + Tetracosanoyl Coenzyme A [peroxisome] | several | - | Acox1 and Hsd17b4 and Acaa1b | -
Beta Oxidation of Long Chain Fatty Acid | CoA [peroxisome] + H2O [peroxisome] + Hexacosanoyl Coenzyme A [peroxisome] + NAD+ [peroxisome] + Oxygen [peroxisome] + 0.0216145 prot_A2A848 [cytoplasm] + 0.0135787 prot_Q8VCH0 [cytoplasm] + 0.00989228 prot_Q9R0Z4 [cytoplasm] → Acetyl Coenzyme A [peroxisome] + Hydrogen Peroxide [peroxisome] + H+ [peroxisome] + NADH [peroxisome] + Tetracosanoyl Coenzyme A [peroxisome] | several | - | Acaa1b and Acox1 and Ehhadh | -
Fatty Acid Beta Oxidation (C5->C5Oh), Mitochondrial | 3-Methylbut-2-Enoyl Coenzyme A [mitochondrion] + H2O [mitochondrion] + 0.915963 prot_standard [cytoplasm] → 3-Hydroxyisovaleryl Coenzyme A [mitochondrion] | several | - | - | -
Formyl coa hydrolase | Formyl Coenzyme A + H2O + 0.915963 prot_standard → CoA + Formate + H+ | cytoplasm | 3.1.2.10 | - | -
Formate dehydrogenase | Formate + NAD+ + 3586.05 prot_Q8CIF2 → CO2 + NADH | cytoplasm | 1.2.1.2 | Aldh1l1 | -
Palmitoyl Coenzyme A Hydrolase | Tridecanoyl Coenzyme A + H2O + 219.377 prot_G8DXH6 → Tridecanoic Acid + CoA + H+ | cytoplasm | - | Acot7 | -
Palmitoyl Coenzyme A Hydrolase | Tridecanoyl Coenzyme A + H2O + 0.154952 prot_Q6P2K2 → Tridecanoic Acid + CoA + H+ | cytoplasm | - | Acot2 | -
Palmitoyl Coenzyme A Hydrolase | Tridecanoyl Coenzyme A + H2O + 0.145091 prot_Q91X34 → Tridecanoic Acid + CoA + H+ | cytoplasm | - | Baat | -
Palmitoyl Coenzyme A Hydrolase | Tridecanoyl Coenzyme A + H2O + 5.02261 prot_A0A1Y7VK62 → Tridecanoic Acid + CoA + H+ | cytoplasm | - | Acot4 | -
Palmitoyl Coenzyme A Hydrolase | Tridecanoyl Coenzyme A + H2O + 1.52569 prot_A0A1Y7VMZ4 → Tridecanoic Acid + CoA + H+ | cytoplasm | - | Acot3 | -
Palmitoyl Coenzyme A Hydrolase | Tridecanoyl Coenzyme A + H2O + 3.09931 prot_B2RTE4 → Tridecanoic Acid + CoA + H+ | cytoplasm | - | Acot6 | -
Palmitoyl Coenzyme A Hydrolase | Cis-Myrist-7-Enoyl Coenzyme A + H2O + 0.0101073 prot_G8DXH6 → 7Z-Tetradecenoic Acid + CoA + H+ | cytoplasm | - | Acot7 | -
Palmitoyl Coenzyme A Hydrolase | Cis-Myrist-7-Enoyl Coenzyme A + H2O + 0.154952 prot_Q6P2K2 → 7Z-Tetradecenoic Acid + CoA + H+ | cytoplasm | - | Acot2 | -
Palmitoyl Coenzyme A Hydrolase | Cis-Myrist-7-Enoyl Coenzyme A + H2O + 0.145091 prot_Q91X34 → 7Z-Tetradecenoic Acid + CoA + H+ | cytoplasm | - | Baat | -
Palmitoyl Coenzyme A Hydrolase | Cis-Myrist-7-Enoyl Coenzyme A + H2O + 0.0567167 prot_A0A1Y7VK62 → 7Z-Tetradecenoic Acid + CoA + H+ | cytoplasm | - | Acot4 | -
Palmitoyl Coenzyme A Hydrolase | Cis-Myrist-7-Enoyl Coenzyme A + H2O + 0.0973861 prot_A0A1Y7VMZ4 → 7Z-Tetradecenoic Acid + CoA + H+ | cytoplasm | - | Acot3 | -
Palmitoyl Coenzyme A Hydrolase | Cis-Myrist-7-Enoyl Coenzyme A + H2O + 0.145987 prot_B2RTE4 → 7Z-Tetradecenoic Acid + CoA + H+ | cytoplasm | - | Acot6 | -
Palmitoyl Coenzyme A Hydrolase | Tricosanoyl Coenzyme A + H2O + 249.846 prot_G8DXH6 → Tricosanoic Acid + CoA + H+ | cytoplasm | - | Acot7 | -
Palmitoyl Coenzyme A Hydrolase | Tricosanoyl Coenzyme A + H2O + 0.154952 prot_Q6P2K2 → Tricosanoic Acid + CoA + H+ | cytoplasm | - | Acot2 | -
Palmitoyl Coenzyme A Hydrolase | Tricosanoyl Coenzyme A + H2O + 0.145091 prot_Q91X34 → Tricosanoic Acid + CoA + H+ | cytoplasm | - | Baat | -
Palmitoyl Coenzyme A Hydrolase | Tricosanoyl Coenzyme A + H2O + 4.87654 prot_A0A1Y7VK62 → Tricosanoic Acid + CoA + H+ | cytoplasm | - | Acot4 | -
Palmitoyl Coenzyme A Hydrolase | Tricosanoyl Coenzyme A + H2O + 2.8585 prot_A0A1Y7VMZ4 → Tricosanoic Acid + CoA + H+ | cytoplasm | - | Acot3 | -
Palmitoyl Coenzyme A Hydrolase | Tricosanoyl Coenzyme A + H2O + 3.83736 prot_B2RTE4 → Tricosanoic Acid + CoA + H+ | cytoplasm | - | Acot6 | -
Palmitoyl Coenzyme A Hydrolase | 17Z-Hexacosenoyl Coenzyme A + H2O + 0.0101073 prot_G8DXH6 → 17Z-Hexacosenoic Acid + CoA + H+ | cytoplasm | - | Acot7 | -
Palmitoyl Coenzyme A Hydrolase | 17Z-Hexacosenoyl Coenzyme A + H2O + 0.154952 prot_Q6P2K2 → 17Z-Hexacosenoic Acid + CoA + H+ | cytoplasm | - | Acot2 | -
Palmitoyl Coenzyme A Hydrolase | 17Z-Hexacosenoyl Coenzyme A + H2O + 0.145091 prot_Q91X34 → 17Z-Hexacosenoic Acid + CoA + H+ | cytoplasm | - | Baat | -
Palmitoyl Coenzyme A Hydrolase | 17Z-Hexacosenoyl Coenzyme A + H2O + 0.0567167 prot_A0A1Y7VK62 → 17Z-Hexacosenoic Acid + CoA + H+ | cytoplasm | - | Acot4 | -
Palmitoyl Coenzyme A Hydrolase | 17Z-Hexacosenoyl Coenzyme A + H2O + 0.0973861 prot_A0A1Y7VMZ4 → 17Z-Hexacosenoic Acid + CoA + H+ | cytoplasm | - | Acot3 | -
Palmitoyl Coenzyme A Hydrolase | 17Z-Hexacosenoyl Coenzyme A + H2O + 0.145987 prot_B2RTE4 → 17Z-Hexacosenoic Acid + CoA + H+ | cytoplasm | - | Acot6 | -
HMR 3053 | 12Z,15Z,18Z,21Z-Tetracosatetraenoyl Coenzyme A [peroxisome] + 11 CoA [peroxisome] + 11 H2O [peroxisome] + 11 NAD+ [peroxisome] + 7 Oxygen [peroxisome] + 0.915963 prot_standard [cytoplasm] → 12 Acetyl Coenzyme A [peroxisome] + 7 Hydrogen Peroxide [peroxisome] + 11 H+ [peroxisome] + 11 NADH [peroxisome] | several | - | - | -
HMR 3054 | 11 CoA [peroxisome] + 11 H2O [peroxisome] + 11 NAD+ [peroxisome] + 6 Oxygen [peroxisome] + 0.915963 prot_standard [cytoplasm] + (9Z,12Z,15Z,18Z,21Z)-Tetracosapentaenoyl Coenzyme A [peroxisome] → 12 Acetyl Coenzyme A [peroxisome] + 6 Hydrogen Peroxide [peroxisome] + 11 H+ [peroxisome] + 11 NADH [peroxisome] | several | - | - | -
HMR 3055 | 11 CoA [peroxisome] + 11 H2O [peroxisome] + 7 NAD+ [peroxisome] + 11 Oxygen [peroxisome] + 0.915963 prot_standard [cytoplasm] + (9Z,12Z,15Z,18Z)-Tetracosatetraenoyl Coenzyme A [peroxisome] → 12 Acetyl Coenzyme A [peroxisome] + 11 Hydrogen Peroxide [peroxisome] + 7 H+ [peroxisome] + 7 NADH [peroxisome] | several | - | - | -
HMR 3056 | Tricosanoyl Coenzyme A [peroxisome] + 10 CoA [peroxisome] + 10 H2O [peroxisome] + 10 NAD+ [peroxisome] + 10 Oxygen [peroxisome] + 0.915963 prot_standard [cytoplasm] → 10 Acetyl Coenzyme A [peroxisome] + 10 Hydrogen Peroxide [peroxisome] + 10 H+ [peroxisome] + 10 NADH [peroxisome] + Propanoyl Coenzyme A [peroxisome] | several | - | - | -
Acyl Coenzyme A Oxidase | Hexacosanoyl Coenzyme A [peroxisome] + Oxygen [peroxisome] + 1.31516 prot_A0A0J9YVH1 [cytoplasm] → (2E)-Hexacosenoyl Coenzyme A [peroxisome] + Hydrogen Peroxide [peroxisome] | several | - | Acox3 | -
Enoyl Coenzyme A Hydratase | (2E)-Hexacosenoyl Coenzyme A [peroxisome] + H2O [peroxisome] + 0.962794 prot_Q9R0Z4 [cytoplasm] → 3-Hydroxyhexacosanoyl Coenzyme A [peroxisome] | several | - | Ehhadh | -
3-Hydroxyacyl Coenzyme A Dehydrogenase | 3-Hydroxyhexacosanoyl Coenzyme A [peroxisome] + NAD+ [peroxisome] + 0.137958 prot_Q9R0Z4 [cytoplasm] → 3-Oxohexacosyl Coenzyme A [peroxisome] + H+ [peroxisome] + NADH [peroxisome] | several | - | Ehhadh | -
Acetyl CoA acyltransferase  tetracosanoyl CoA   peroxisomal | 3-Oxohexacosyl Coenzyme A [peroxisome] + CoA [peroxisome] + 0.0135787 prot_Q8VCH0 [cytoplasm] → Acetyl Coenzyme A [peroxisome] + Tetracosanoyl Coenzyme A [peroxisome] | several | - | Acaa1b | -
3-Hydroxyacyl Coenzyme A Dehydrogenase | 3-Hydroxyhexacosanoyl Coenzyme A [peroxisome] + NAD+ [peroxisome] + 0.112645 prot_P51660 [cytoplasm] → 3-Oxohexacosyl Coenzyme A [peroxisome] + H+ [peroxisome] + NADH [peroxisome] | several | - | Hsd17b4 | -
Acyl Coenzyme A Oxidase | Hexacosanoyl Coenzyme A [peroxisome] + Oxygen [peroxisome] + 5.60607 prot_A2A848 [cytoplasm] → (2E)-Hexacosenoyl Coenzyme A [peroxisome] + Hydrogen Peroxide [peroxisome] | several | - | Acox1 | -
Medium-Chain Acyl Coenzyme A Dehydrogenase | Docosanoyl Coenzyme A [mitochondrion] + FAD [mitochondrion] + 2.67563 prot_B1AR28 [cytoplasm] → (2E)-Docosenoyl Coenzyme A [mitochondrion] + FADH2 [mitochondrion] | several | - | Acadvl | -
Enoyl Coenzyme A Hydratase | (2E)-Docosenoyl Coenzyme A [mitochondrion] + H2O [mitochondrion] + 0.00405221 prot_Q8BMS1 [cytoplasm] → 3-Hydroxydocosanoyl Coenzyme A [mitochondrion] | several | - | Hadha | -
3-Hydroxyacyl Coenzyme A Dehydrogenase | 3-Hydroxydocosanoyl Coenzyme A [mitochondrion] + NAD+ [mitochondrion] + 1.87659 prot_A2AFQ2 [cytoplasm] → 3-Oxodocosanoyl Coenzyme A [mitochondrion] + H+ [mitochondrion] + NADH [mitochondrion] | several | - | Hsd17b10 | -
Acetyl Coenzyme A C-Acyltransferase | 3-Oxodocosanoyl Coenzyme A [mitochondrion] + CoA [mitochondrion] + 0.00405221 prot_Q8BMS1 [cytoplasm] → Acetyl Coenzyme A [mitochondrion] + Arachidoyl Coenzyme A [mitochondrion] | several | - | Hadha | -
Acetyl Coenzyme A C-Acyltransferase | 3-Oxodocosanoyl Coenzyme A [mitochondrion] + CoA [mitochondrion] + 0.673437 prot_A0A0G2JER1 [cytoplasm] → Acetyl Coenzyme A [mitochondrion] + Arachidoyl Coenzyme A [mitochondrion] | several | - | Hadhb | -
Acetyl Coenzyme A C-Acyltransferase | 3-Oxodocosanoyl Coenzyme A [mitochondrion] + CoA [mitochondrion] + 1.53423 prot_Q3UKH3 [cytoplasm] → Acetyl Coenzyme A [mitochondrion] + Arachidoyl Coenzyme A [mitochondrion] | several | - | Acaa2 | -
3-Hydroxyacyl Coenzyme A Dehydrogenase | 3-Hydroxydocosanoyl Coenzyme A [mitochondrion] + NAD+ [mitochondrion] + 0.00405221 prot_Q8BMS1 [cytoplasm] → 3-Oxodocosanoyl Coenzyme A [mitochondrion] + H+ [mitochondrion] + NADH [mitochondrion] | several | - | Hadha | -
3-Hydroxyacyl Coenzyme A Dehydrogenase | 3-Hydroxydocosanoyl Coenzyme A [mitochondrion] + NAD+ [mitochondrion] + 0.00526876 prot_Q61425 [cytoplasm] → 3-Oxodocosanoyl Coenzyme A [mitochondrion] + H+ [mitochondrion] + NADH [mitochondrion] | several | - | Hadh | -
Enoyl Coenzyme A Hydratase | (2E)-Docosenoyl Coenzyme A [mitochondrion] + H2O [mitochondrion] + 0.00154275 prot_Q8BH95 [cytoplasm] → 3-Hydroxydocosanoyl Coenzyme A [mitochondrion] | several | - | Echs1 | -
Medium-Chain Acyl Coenzyme A Dehydrogenase | Docosanoyl Coenzyme A [mitochondrion] + FAD [mitochondrion] + 71.26 prot_A0A0R4J083 [cytoplasm] → (2E)-Docosenoyl Coenzyme A [mitochondrion] + FADH2 [mitochondrion] | several | - | Acadl | -
Medium-Chain Acyl Coenzyme A Dehydrogenase | Docosanoyl Coenzyme A [mitochondrion] + FAD [mitochondrion] + 101.687 prot_Q8BJT5 [cytoplasm] → (2E)-Docosenoyl Coenzyme A [mitochondrion] + FADH2 [mitochondrion] | several | - | Acadm | -
Medium-Chain Acyl Coenzyme A Dehydrogenase | Docosanoyl Coenzyme A [mitochondrion] + FAD [mitochondrion] + 0.270579 prot_Q8BTY0 [cytoplasm] → (2E)-Docosenoyl Coenzyme A [mitochondrion] + FADH2 [mitochondrion] | several | - | Acad9 | -
Medium-Chain Acyl Coenzyme A Dehydrogenase | Heneicosanoyl Coenzyme A [mitochondrion] + FAD [mitochondrion] + 101.989 prot_B1AR28 [cytoplasm] → (2E)-Heneicosenoyl Coenzyme A [mitochondrion] + FADH2 [mitochondrion] | several | - | Acadvl | -
Enoyl Coenzyme A Hydratase | (2E)-Heneicosenoyl Coenzyme A [mitochondrion] + H2O [mitochondrion] + 0.00405221 prot_Q8BMS1 [cytoplasm] → 3-Hydroxyheneicosanoyl Coenzyme A [mitochondrion] | several | - | Hadha | -
3-Hydroxyacyl Coenzyme A Dehydrogenase | 3-Hydroxyheneicosanoyl Coenzyme A [mitochondrion] + NAD+ [mitochondrion] + 1.87659 prot_A2AFQ2 [cytoplasm] → 3-Oxoheneicosanoyl Coenzyme A [mitochondrion] + H+ [mitochondrion] + NADH [mitochondrion] | several | - | Hsd17b10 | -
Acetyl Coenzyme A C-Acyltransferase | 3-Oxoheneicosanoyl Coenzyme A [mitochondrion] + CoA [mitochondrion] + 0.00405221 prot_Q8BMS1 [cytoplasm] → Nonadecanoyl Coenzyme A [mitochondrion] + Acetyl Coenzyme A [mitochondrion] | several | - | Hadha | -
Medium-Chain Acyl Coenzyme A Dehydrogenase | Nonadecanoyl Coenzyme A [mitochondrion] + FAD [mitochondrion] + 2.6217 prot_B1AR28 [cytoplasm] → (2E)-Nonadecenoyl Coenzyme A [mitochondrion] + FADH2 [mitochondrion] | several | - | Acadvl | -
Enoyl Coenzyme A Hydratase | (2E)-Nonadecenoyl Coenzyme A [mitochondrion] + H2O [mitochondrion] + 0.00405221 prot_Q8BMS1 [cytoplasm] → 3-Hydroxynonadecanoyl Coenzyme A [mitochondrion] | several | - | Hadha | -
3-Hydroxyacyl Coenzyme A Dehydrogenase | 3-Hydroxynonadecanoyl Coenzyme A [mitochondrion] + NAD+ [mitochondrion] + 1.87659 prot_A2AFQ2 [cytoplasm] → 3-Oxononadecanoyl Coenzyme A [mitochondrion] + H+ [mitochondrion] + NADH [mitochondrion] | several | - | Hsd17b10 | -
Acetyl Coenzyme A C-Acyltransferase | 3-Oxononadecanoyl Coenzyme A [mitochondrion] + CoA [mitochondrion] + 0.00405221 prot_Q8BMS1 [cytoplasm] → Acetyl Coenzyme A [mitochondrion] + Heptadecanoyl Coenzyme A [mitochondrion] | several | - | Hadha | -
Acetyl Coenzyme A C-Acyltransferase | 3-Oxononadecanoyl Coenzyme A [mitochondrion] + CoA [mitochondrion] + 0.673437 prot_A0A0G2JER1 [cytoplasm] → Acetyl Coenzyme A [mitochondrion] + Heptadecanoyl Coenzyme A [mitochondrion] | several | - | Hadhb | -
Acetyl Coenzyme A C-Acyltransferase | 3-Oxononadecanoyl Coenzyme A [mitochondrion] + CoA [mitochondrion] + 1.53423 prot_Q3UKH3 [cytoplasm] → Acetyl Coenzyme A [mitochondrion] + Heptadecanoyl Coenzyme A [mitochondrion] | several | - | Acaa2 | -
3-Hydroxyacyl Coenzyme A Dehydrogenase | 3-Hydroxynonadecanoyl Coenzyme A [mitochondrion] + NAD+ [mitochondrion] + 0.00405221 prot_Q8BMS1 [cytoplasm] → 3-Oxononadecanoyl Coenzyme A [mitochondrion] + H+ [mitochondrion] + NADH [mitochondrion] | several | - | Hadha | -
3-Hydroxyacyl Coenzyme A Dehydrogenase | 3-Hydroxynonadecanoyl Coenzyme A [mitochondrion] + NAD+ [mitochondrion] + 0.00526876 prot_Q61425 [cytoplasm] → 3-Oxononadecanoyl Coenzyme A [mitochondrion] + H+ [mitochondrion] + NADH [mitochondrion] | several | - | Hadh | -
Enoyl Coenzyme A Hydratase | (2E)-Nonadecenoyl Coenzyme A [mitochondrion] + H2O [mitochondrion] + 0.00154275 prot_Q8BH95 [cytoplasm] → 3-Hydroxynonadecanoyl Coenzyme A [mitochondrion] | several | - | Echs1 | -
Medium-Chain Acyl Coenzyme A Dehydrogenase | Nonadecanoyl Coenzyme A [mitochondrion] + FAD [mitochondrion] + 71.26 prot_A0A0R4J083 [cytoplasm] → (2E)-Nonadecenoyl Coenzyme A [mitochondrion] + FADH2 [mitochondrion] | several | - | Acadl | -
Medium-Chain Acyl Coenzyme A Dehydrogenase | Nonadecanoyl Coenzyme A [mitochondrion] + FAD [mitochondrion] + 97.4725 prot_Q8BJT5 [cytoplasm] → (2E)-Nonadecenoyl Coenzyme A [mitochondrion] + FADH2 [mitochondrion] | several | - | Acadm | -
Medium-Chain Acyl Coenzyme A Dehydrogenase | Nonadecanoyl Coenzyme A [mitochondrion] + FAD [mitochondrion] + 0.259933 prot_Q8BTY0 [cytoplasm] → (2E)-Nonadecenoyl Coenzyme A [mitochondrion] + FADH2 [mitochondrion] | several | - | Acad9 | -
Acetyl Coenzyme A C-Acyltransferase | 3-Oxoheneicosanoyl Coenzyme A [mitochondrion] + CoA [mitochondrion] + 0.673437 prot_A0A0G2JER1 [cytoplasm] → Nonadecanoyl Coenzyme A [mitochondrion] + Acetyl Coenzyme A [mitochondrion] | several | - | Hadhb | -
Acetyl Coenzyme A C-Acyltransferase | 3-Oxoheneicosanoyl Coenzyme A [mitochondrion] + CoA [mitochondrion] + 1.53423 prot_Q3UKH3 [cytoplasm] → Nonadecanoyl Coenzyme A [mitochondrion] + Acetyl Coenzyme A [mitochondrion] | several | - | Acaa2 | -
3-Hydroxyacyl Coenzyme A Dehydrogenase | 3-Hydroxyheneicosanoyl Coenzyme A [mitochondrion] + NAD+ [mitochondrion] + 0.00405221 prot_Q8BMS1 [cytoplasm] → 3-Oxoheneicosanoyl Coenzyme A [mitochondrion] + H+ [mitochondrion] + NADH [mitochondrion] | several | - | Hadha | -
3-Hydroxyacyl Coenzyme A Dehydrogenase | 3-Hydroxyheneicosanoyl Coenzyme A [mitochondrion] + NAD+ [mitochondrion] + 0.00526876 prot_Q61425 [cytoplasm] → 3-Oxoheneicosanoyl Coenzyme A [mitochondrion] + H+ [mitochondrion] + NADH [mitochondrion] | several | - | Hadh | -
Enoyl Coenzyme A Hydratase | (2E)-Heneicosenoyl Coenzyme A [mitochondrion] + H2O [mitochondrion] + 0.00154275 prot_Q8BH95 [cytoplasm] → 3-Hydroxyheneicosanoyl Coenzyme A [mitochondrion] | several | - | Echs1 | -
Medium-Chain Acyl Coenzyme A Dehydrogenase | Heneicosanoyl Coenzyme A [mitochondrion] + FAD [mitochondrion] + 71.26 prot_A0A0R4J083 [cytoplasm] → (2E)-Heneicosenoyl Coenzyme A [mitochondrion] + FADH2 [mitochondrion] | several | - | Acadl | -
Medium-Chain Acyl Coenzyme A Dehydrogenase | Heneicosanoyl Coenzyme A [mitochondrion] + FAD [mitochondrion] + 28.9744 prot_Q8BJT5 [cytoplasm] → (2E)-Heneicosenoyl Coenzyme A [mitochondrion] + FADH2 [mitochondrion] | several | - | Acadm | -
Medium-Chain Acyl Coenzyme A Dehydrogenase | Heneicosanoyl Coenzyme A [mitochondrion] + FAD [mitochondrion] + 13.5164 prot_Q8BTY0 [cytoplasm] → (2E)-Heneicosenoyl Coenzyme A [mitochondrion] + FADH2 [mitochondrion] | several | - | Acad9 | -
Medium-Chain Acyl Coenzyme A Dehydrogenase | Docosenoyl Coenzyme A [mitochondrion] + FAD [mitochondrion] + 101.989 prot_B1AR28 [cytoplasm] → Trans,Cis-2,13-Docosadienoyl Coenzyme A [mitochondrion] + FADH2 [mitochondrion] | several | - | Acadvl | -
Enoyl Coenzyme A Hydratase | Trans,Cis-2,13-Docosadienoyl Coenzyme A [mitochondrion] + H2O [mitochondrion] + 0.00405221 prot_Q8BMS1 [cytoplasm] → 3(S)-Hydroxy-13Cis-Docosenoyl Coenzyme A [mitochondrion] | several | - | Hadha | -
3-Hydroxyacyl Coenzyme A Dehydrogenase | 3(S)-Hydroxy-13Cis-Docosenoyl Coenzyme A [mitochondrion] + NAD+ [mitochondrion] + 1.87659 prot_A2AFQ2 [cytoplasm] → 3-Oxo-13Cis-Docosenoyl Coenzyme A [mitochondrion] + H+ [mitochondrion] + NADH [mitochondrion] | several | - | Hsd17b10 | -
Acetyl Coenzyme A C-Acyltransferase | 3-Oxo-13Cis-Docosenoyl Coenzyme A [mitochondrion] + CoA [mitochondrion] + 0.00405221 prot_Q8BMS1 [cytoplasm] → 11Z-Eicosenoyl Coenzyme A [mitochondrion] + Acetyl Coenzyme A [mitochondrion] | several | - | Hadha | -
Medium-Chain Acyl Coenzyme A Dehydrogenase | 11Z-Eicosenoyl Coenzyme A [mitochondrion] + FAD [mitochondrion] + 101.989 prot_B1AR28 [cytoplasm] → Trans,Cis-2,11-Eicosadienoyl Coenzyme A [mitochondrion] + FADH2 [mitochondrion] | several | - | Acadvl | -
Enoyl Coenzyme A Hydratase | Trans,Cis-2,11-Eicosadienoyl Coenzyme A [mitochondrion] + H2O [mitochondrion] + 0.00405221 prot_Q8BMS1 [cytoplasm] → 3(S)-Hydroxy-11-Cis-Eicosenoyl Coenzyme A [mitochondrion] | several | - | Hadha | -
3-Hydroxyacyl Coenzyme A Dehydrogenase | 3(S)-Hydroxy-11-Cis-Eicosenoyl Coenzyme A [mitochondrion] + NAD+ [mitochondrion] + 1.87659 prot_A2AFQ2 [cytoplasm] → 3-Oxo-11-Cis-Eicosenoyl Coenzyme A [mitochondrion] + H+ [mitochondrion] + NADH [mitochondrion] | several | - | Hsd17b10 | -
Acetyl Coenzyme A C-Acyltransferase | 3-Oxo-11-Cis-Eicosenoyl Coenzyme A [mitochondrion] + CoA [mitochondrion] + 0.00405221 prot_Q8BMS1 [cytoplasm] → Acetyl Coenzyme A [mitochondrion] + Octadecenoyl Coenzyme A (N-C18:1 Coenzyme A) [mitochondrion] | several | - | Hadha | -
Acetyl Coenzyme A C-Acyltransferase | 3-Oxo-11-Cis-Eicosenoyl Coenzyme A [mitochondrion] + CoA [mitochondrion] + 0.673437 prot_A0A0G2JER1 [cytoplasm] → Acetyl Coenzyme A [mitochondrion] + Octadecenoyl Coenzyme A (N-C18:1 Coenzyme A) [mitochondrion] | several | - | Hadhb | -
Acetyl Coenzyme A C-Acyltransferase | 3-Oxo-11-Cis-Eicosenoyl Coenzyme A [mitochondrion] + CoA [mitochondrion] + 1.53423 prot_Q3UKH3 [cytoplasm] → Acetyl Coenzyme A [mitochondrion] + Octadecenoyl Coenzyme A (N-C18:1 Coenzyme A) [mitochondrion] | several | - | Acaa2 | -
3-Hydroxyacyl Coenzyme A Dehydrogenase | 3(S)-Hydroxy-11-Cis-Eicosenoyl Coenzyme A [mitochondrion] + NAD+ [mitochondrion] + 0.00405221 prot_Q8BMS1 [cytoplasm] → 3-Oxo-11-Cis-Eicosenoyl Coenzyme A [mitochondrion] + H+ [mitochondrion] + NADH [mitochondrion] | several | - | Hadha | -
3-Hydroxyacyl Coenzyme A Dehydrogenase | 3(S)-Hydroxy-11-Cis-Eicosenoyl Coenzyme A [mitochondrion] + NAD+ [mitochondrion] + 0.00526876 prot_Q61425 [cytoplasm] → 3-Oxo-11-Cis-Eicosenoyl Coenzyme A [mitochondrion] + H+ [mitochondrion] + NADH [mitochondrion] | several | - | Hadh | -
Enoyl Coenzyme A Hydratase | Trans,Cis-2,11-Eicosadienoyl Coenzyme A [mitochondrion] + H2O [mitochondrion] + 0.00154275 prot_Q8BH95 [cytoplasm] → 3(S)-Hydroxy-11-Cis-Eicosenoyl Coenzyme A [mitochondrion] | several | - | Echs1 | -
Medium-Chain Acyl Coenzyme A Dehydrogenase | 11Z-Eicosenoyl Coenzyme A [mitochondrion] + FAD [mitochondrion] + 71.26 prot_A0A0R4J083 [cytoplasm] → Trans,Cis-2,11-Eicosadienoyl Coenzyme A [mitochondrion] + FADH2 [mitochondrion] | several | - | Acadl | -
Medium-Chain Acyl Coenzyme A Dehydrogenase | 11Z-Eicosenoyl Coenzyme A [mitochondrion] + FAD [mitochondrion] + 28.9744 prot_Q8BJT5 [cytoplasm] → Trans,Cis-2,11-Eicosadienoyl Coenzyme A [mitochondrion] + FADH2 [mitochondrion] | several | - | Acadm | -
Medium-Chain Acyl Coenzyme A Dehydrogenase | 11Z-Eicosenoyl Coenzyme A [mitochondrion] + FAD [mitochondrion] + 13.5164 prot_Q8BTY0 [cytoplasm] → Trans,Cis-2,11-Eicosadienoyl Coenzyme A [mitochondrion] + FADH2 [mitochondrion] | several | - | Acad9 | -
Acetyl Coenzyme A C-Acyltransferase | 3-Oxo-13Cis-Docosenoyl Coenzyme A [mitochondrion] + CoA [mitochondrion] + 0.673437 prot_A0A0G2JER1 [cytoplasm] → 11Z-Eicosenoyl Coenzyme A [mitochondrion] + Acetyl Coenzyme A [mitochondrion] | several | - | Hadhb | -
Acetyl Coenzyme A C-Acyltransferase | 3-Oxo-13Cis-Docosenoyl Coenzyme A [mitochondrion] + CoA [mitochondrion] + 1.53423 prot_Q3UKH3 [cytoplasm] → 11Z-Eicosenoyl Coenzyme A [mitochondrion] + Acetyl Coenzyme A [mitochondrion] | several | - | Acaa2 | -
3-Hydroxyacyl Coenzyme A Dehydrogenase | 3(S)-Hydroxy-13Cis-Docosenoyl Coenzyme A [mitochondrion] + NAD+ [mitochondrion] + 0.00405221 prot_Q8BMS1 [cytoplasm] → 3-Oxo-13Cis-Docosenoyl Coenzyme A [mitochondrion] + H+ [mitochondrion] + NADH [mitochondrion] | several | - | Hadha | -
3-Hydroxyacyl Coenzyme A Dehydrogenase | 3(S)-Hydroxy-13Cis-Docosenoyl Coenzyme A [mitochondrion] + NAD+ [mitochondrion] + 0.00526876 prot_Q61425 [cytoplasm] → 3-Oxo-13Cis-Docosenoyl Coenzyme A [mitochondrion] + H+ [mitochondrion] + NADH [mitochondrion] | several | - | Hadh | -
Enoyl Coenzyme A Hydratase | Trans,Cis-2,13-Docosadienoyl Coenzyme A [mitochondrion] + H2O [mitochondrion] + 0.00154275 prot_Q8BH95 [cytoplasm] → 3(S)-Hydroxy-13Cis-Docosenoyl Coenzyme A [mitochondrion] | several | - | Echs1 | -
Medium-Chain Acyl Coenzyme A Dehydrogenase | Docosenoyl Coenzyme A [mitochondrion] + FAD [mitochondrion] + 71.26 prot_A0A0R4J083 [cytoplasm] → Trans,Cis-2,13-Docosadienoyl Coenzyme A [mitochondrion] + FADH2 [mitochondrion] | several | - | Acadl | -
Medium-Chain Acyl Coenzyme A Dehydrogenase | Docosenoyl Coenzyme A [mitochondrion] + FAD [mitochondrion] + 28.9744 prot_Q8BJT5 [cytoplasm] → Trans,Cis-2,13-Docosadienoyl Coenzyme A [mitochondrion] + FADH2 [mitochondrion] | several | - | Acadm | -
Medium-Chain Acyl Coenzyme A Dehydrogenase | Docosenoyl Coenzyme A [mitochondrion] + FAD [mitochondrion] + 13.5164 prot_Q8BTY0 [cytoplasm] → Trans,Cis-2,13-Docosadienoyl Coenzyme A [mitochondrion] + FADH2 [mitochondrion] | several | - | Acad9 | -
Medium-Chain Acyl Coenzyme A Dehydrogenase | 13Z-Eicosenoyl Coenzyme A [mitochondrion] + FAD [mitochondrion] + 101.989 prot_B1AR28 [cytoplasm] → Trans,Cis-2,13-Eicosadienoyl Coenzyme A [mitochondrion] + FADH2 [mitochondrion] | several | - | Acadvl | -
Enoyl Coenzyme A Hydratase | Trans,Cis-2,13-Eicosadienoyl Coenzyme A [mitochondrion] + H2O [mitochondrion] + 0.00405221 prot_Q8BMS1 [cytoplasm] → 3(S)-Hydroxy-13-Cis-Eicosenoyl Coenzyme A [mitochondrion] | several | - | Hadha | -
3-Hydroxyacyl Coenzyme A Dehydrogenase | 3(S)-Hydroxy-13-Cis-Eicosenoyl Coenzyme A [mitochondrion] + NAD+ [mitochondrion] + 1.87659 prot_A2AFQ2 [cytoplasm] → 3-Oxo-13-Cis-Eicosenoyl Coenzyme A [mitochondrion] + H+ [mitochondrion] + NADH [mitochondrion] | several | - | Hsd17b10 | -
Acetyl Coenzyme A C-Acyltransferase | 3-Oxo-13-Cis-Eicosenoyl Coenzyme A [mitochondrion] + CoA [mitochondrion] + 0.00405221 prot_Q8BMS1 [cytoplasm] → Acetyl Coenzyme A [mitochondrion] + 11Z-Octadecenoyl Coenzyme A [mitochondrion] | several | - | Hadha | -
Medium-Chain Acyl Coenzyme A Dehydrogenase | FAD [mitochondrion] + 101.989 prot_B1AR28 [cytoplasm] + 11Z-Octadecenoyl Coenzyme A [mitochondrion] → Trans,Cis-Octadeca-2,11-Dienoyl Coenzyme A [mitochondrion] + FADH2 [mitochondrion] | several | - | Acadvl | -
Enoyl Coenzyme A Hydratase | Trans,Cis-Octadeca-2,11-Dienoyl Coenzyme A [mitochondrion] + H2O [mitochondrion] + 0.00405221 prot_Q8BMS1 [cytoplasm] → (S)-3-Hydroxy-11-Cis-Octadecenoyl Coenzyme A [mitochondrion] | several | - | Hadha | -
3-Hydroxyacyl Coenzyme A Dehydrogenase | (S)-3-Hydroxy-11-Cis-Octadecenoyl Coenzyme A [mitochondrion] + NAD+ [mitochondrion] + 1.87659 prot_A2AFQ2 [cytoplasm] → 3-Oxo-11-Cis-Octadecenoyl Coenzyme A [mitochondrion] + H+ [mitochondrion] + NADH [mitochondrion] | several | - | Hsd17b10 | -
Acetyl Coenzyme A C-Acyltransferase | 3-Oxo-11-Cis-Octadecenoyl Coenzyme A [mitochondrion] + CoA [mitochondrion] + 0.00405221 prot_Q8BMS1 [cytoplasm] → Acetyl Coenzyme A [mitochondrion] + Palmitoleyl Coenzyme A [mitochondrion] | several | - | Hadha | -
Acetyl Coenzyme A C-Acyltransferase | 3-Oxo-11-Cis-Octadecenoyl Coenzyme A [mitochondrion] + CoA [mitochondrion] + 0.673437 prot_A0A0G2JER1 [cytoplasm] → Acetyl Coenzyme A [mitochondrion] + Palmitoleyl Coenzyme A [mitochondrion] | several | - | Hadhb | -
Acetyl Coenzyme A C-Acyltransferase | 3-Oxo-11-Cis-Octadecenoyl Coenzyme A [mitochondrion] + CoA [mitochondrion] + 1.53423 prot_Q3UKH3 [cytoplasm] → Acetyl Coenzyme A [mitochondrion] + Palmitoleyl Coenzyme A [mitochondrion] | several | - | Acaa2 | -
3-Hydroxyacyl Coenzyme A Dehydrogenase | (S)-3-Hydroxy-11-Cis-Octadecenoyl Coenzyme A [mitochondrion] + NAD+ [mitochondrion] + 0.00405221 prot_Q8BMS1 [cytoplasm] → 3-Oxo-11-Cis-Octadecenoyl Coenzyme A [mitochondrion] + H+ [mitochondrion] + NADH [mitochondrion] | several | - | Hadha | -

Subsystem: Fatty acid oxidation